One subsystem of Leptothrix_0 (cgj-tang/MAMBO_MCMC_run), a genome-scale metabolic model of an organism or community that the file does not name: 5 reactions and 21 genes.
The model file names no subsystems; reactions are grouped by the subsystem or pathway that their identifiers have in BiGG, VMH, KEGG or MetaCyc, so a group may be only a fragment of its pathway.

1. (S)-3-Hydroxybutanoyl-CoA 3-epimerase, EC 5.1.2.3
   (S)-3-Hydroxybutyryl-CoA <-> (R)-3-Hydroxybutanoyl-CoA  (cytosol_0)
   Genes: kb|g.1257.peg.4309

2. (S)-3-Hydroxybutanoyl-CoA:NAD+ oxidoreductase, EC 1.1.1.211, 1.1.1.35
   NAD + (S)-3-Hydroxybutyryl-CoA <-> NADH + H+ + Acetoacetyl-CoA  (cytosol_0)
   Genes: unknown gene and ((kb|g.1257.peg.4309) or (kb|g.1257.peg.3900))

3. Acetyl-CoA:acetyl-CoA C-acetyltransferase, EC 2.3.1.9
   2 Acetyl-CoA <-> CoA + Acetoacetyl-CoA  (cytosol_0)
   Genes: ((kb|g.1257.peg.3941) or (kb|g.1257.peg.3956) or (kb|g.1257.peg.1973) or (kb|g.1257.peg.1334)) or ((kb|g.1257.peg.3956) or (kb|g.1257.peg.1334) or (kb|g.1257.peg.406) or (kb|g.1257.peg.3360) or (kb|g.1257.peg.4254) or (kb|g.1257.peg.3941) or (kb|g.1257.peg.3970) or (kb|g.1257.peg.4171))

4. (S)-3-Hydroxybutanoyl-CoA hydro-lyase, EC 4.2.1.-, 4.2.1.17, 4.2.1.55
   (S)-3-Hydroxybutyryl-CoA <-> H2O + Crotonyl-CoA  (cytosol_0)
   Genes: (kb|g.1257.peg.1054) or (kb|g.1257.peg.4137) or (kb|g.1257.peg.969) or (kb|g.1257.peg.1412) or (kb|g.1257.peg.3900) or (kb|g.1257.peg.4309) or (kb|g.1257.peg.1714) or (kb|g.1257.peg.1829) or (kb|g.1257.peg.1405) or (kb|g.1257.peg.3232)

5. Butanoyl-CoA:oxygen 2-oxidoreductase, EC 1.3.3.6, 1.3.8.1, 1.3.99.-
   Crotonyl-CoA + FADH2 -> FAD + Butyryl-CoA  (cytosol_0)
   Genes: (kb|g.1257.peg.1806) or (kb|g.1257.peg.3366)

Genes: kb|g.1257.peg.4309, kb|g.1257.peg.1806, kb|g.1257.peg.3366, kb|g.1257.peg.3900, kb|g.1257.peg.1054, kb|g.1257.peg.4137, kb|g.1257.peg.969, kb|g.1257.peg.1412, kb|g.1257.peg.1714, kb|g.1257.peg.1829, kb|g.1257.peg.1405, kb|g.1257.peg.3232, kb|g.1257.peg.3941, kb|g.1257.peg.3956, kb|g.1257.peg.1973, kb|g.1257.peg.1334, kb|g.1257.peg.406, kb|g.1257.peg.3360, kb|g.1257.peg.4254, kb|g.1257.peg.3970, kb|g.1257.peg.4171

Subsystem: Fatty Acid Degradation